# Methane metabolism - Enterococcus faecalis 7L76
KEGG pathway ene00680
Organism: Enterococcus faecalis 7L76 (Prokaryotes > Bacteria > Bacilli > Enterococcus)
Derived from the reference map by orthology, which does not show that the pathway is active here.
Class: Metabolism > Energy metabolism

Methane is metabolized principally by methanotrophs and methanogens in the global carbon cycle. Methanotrophs consume methane as the only source of carbon, while methanogens produce methane as a metabolic byproduct. Methylotrophs, which are microorganisms that can obtain energy for growth by oxidizing one-carbon compounds, such as methanol and methane, are situated between methanotrophs and methanogens. Methanogens can obtain energy for growth by converting a limited number of substrates to methane under anaerobic conditions. Three types of methanogenic pathways are known: CO2 to methane, methanol to methane, and acetate to methane. Methanogens use 2-mercaptoethanesulfonate (CoM; coenzyme M) as the terminal methyl carrier in methanogenesis and have four enzymes for CoM biosynthesis. Coenzyme B-Coenzyme M heterodisulfide reductase (Hdr), requiring for the final reaction steps of methanogenic pathway, is divided into two types: cytoplasmic HdrABC in most methanogens and membrane-bound HdrED in Methanosarcina species. In methanotrophs and methyltrophs methane is oxidized to form formaldehyde, which is at the diverging point for further oxidation to CO2 for energy source and assimilation for biosynthesis. There are three pathways that convert formaldehyde to C2 or C3 compounds: serine pathway, ribulose monophosphate pathway, and xylulose monophosphate pathway. The first two pathways are found in prokaryotes and the third is found in yeast. As a special case of methylotrophs, various amines can be used as carbon sources in trimethylamine metabolism.

Formaldehyde assimilation, ribulose monophosphate pathway (module M00345, partly present):
1. D-Ribulose 5-phosphate + Formaldehyde => D-arabino-Hex-3-ulose 6-phosphate. Reaction R05338. No gene is listed for this step.
2. D-arabino-Hex-3-ulose 6-phosphate => D-Fructose 6-phosphate. Reaction R05339. No gene is listed for this step.
3. D-Fructose 6-phosphate => D-Fructose 1,6-bisphosphate. ATP + D-Fructose 6-phosphate <=> ADP + D-Fructose 1,6-bisphosphate (R00756, EC 2.7.1.11). Catalysed by 6-phosphofructokinase 1: ENT_30720.
4. D-Fructose 1,6-bisphosphate <=> D-Glyceraldehyde 3-phosphate. D-Fructose 1,6-bisphosphate <=> Glycerone phosphate + D-Glyceraldehyde 3-phosphate (R01068, EC 4.1.2.13). Catalysed by fructose-bisphosphate aldolase, class II: ENT_05930.

Further reactions:
  Glycine => L-Serine. 5,10-Methylenetetrahydrofolate + Glycine + H2O <=> Tetrahydrofolate + L-Serine (R00945, EC 2.1.2.1). Catalysed by glycine hydroxymethyltransferase: ENT_17290.
  2-Phospho-D-glycerate <=> Phosphoenolpyruvate. 2-Phospho-D-glycerate <=> Phosphoenolpyruvate + H2O (R00658, EC 4.2.1.11). Catalysed by enolase 1/2/3: ENT_13010.
  Coenzyme M 7-mercaptoheptanoylthreonine-phosphate heterodisulfide => Coenzyme B + Coenzyme M. Coenzyme B + Coenzyme M + 2 Reduced ferredoxin + 2 CO2 + 2 H+ <=> Coenzyme M 7-mercaptoheptanoylthreonine-phosphate heterodisulfide + 2 Oxidized ferredoxin + 2 Formate (R11944, EC 1.8.98.6). Catalysed by formate dehydrogenase (coenzyme F420) alpha subunit: ENT_08450.
  L-Serine => 5,10-Methylenetetrahydromethanopterin. L-Serine + 5,6,7,8-Tetrahydromethanopterin <=> 5,10-Methylenetetrahydromethanopterin + Glycine + H2O (R09099, EC 2.1.2.1). Catalysed by glycine hydroxymethyltransferase: ENT_17290.
  2-Phospho-D-glycerate <=> 3-Phospho-D-glycerate (R01518, EC 5.4.2.11). Catalysed by 2,3-bisphosphoglycerate-dependent phosphoglycerate mutase: ENT_02630.
  Formate => CO2. Formate + Coenzyme F420 <=> CO2 + Reduced coenzyme F420 (R10797, EC 1.17.98.3). Catalysed by formate dehydrogenase (coenzyme F420) alpha subunit: ENT_08450.
